One subsystem of SciMM904wyr1 (JBEI/jqmm), a genome-scale metabolic model of Saccharomyces cerevisiae S288C: 7 reactions and 16 genes.

1. Dolichol kinase, EC 2.7.1.108
   CTP + Dolichol -> CDP + Dolichol phosphate + H+  (cytosol)
   Genes: SEC59 [YMR013C]

2. Dolichyl phosphate D mannosyltransferase
   Dolichol phosphate [cytosol] + GDP-D-mannose [cytosol] -> GDP [cytosol] + Dolichyl phosphate D-mannose [endoplasmic reticulum]
   Genes: DPM1 [YPR183W]

3. Dolichyl phosphate mannose  protein mannosyltransferase  endoplasmic reticular
   Dolichyl phosphate D-mannose -> Dolichol phosphate + H+ + Mannan  (endoplasmic reticulum)
   Genes: (PMT1 [YDL095W] and PMT2 [YAL023C]) or PMT3 [YOR321W] or PMT4 [YJR143C] or PMT5 [YDL093W] or PMT6 [YGR199W]

4. Glycolipid 1 3 alpha D mannosyltransferase  Golgi apparatus, EC 2.4.1.132
   GDP-D-mannose + beta-D-Mannosyldiacetylchitobiosyldiphosphodolichol -> GDP + H+ + alpha-D-mannosyl-beta-D-mannosyl-diacylchitobiosyldiphosphodolichol  (Golgi apparatus)

5. Glycolipid 1 6 alpha D mannosyltransferase  Golgi apparatus
   GDP-D-mannose + alpha-D-mannosyl-beta-D-mannosyl-diacylchitobiosyldiphosphodolichol -> GDP + H+ + (alpha-D-mannosyl)2-beta-D-mannosyl-diacetylchitobiosyldiphosphodolichol  (Golgi apparatus)

6. Glycolipid 1 2 alpha D mannosyltransferase  Golgi apparatus, EC 2.4.1.131
   GDP-D-mannose + (alpha-D-mannosyl)2-beta-D-mannosyl-diacetylchitobiosyldiphosphodolichol -> GDP + H+ + (alpha-D-mannosyl)3-beta-D-mannosyl-diacetylchitodiphosphodolichol  (Golgi apparatus)
   Genes: KRE2 [YDR483W] or KTR1 [YOR099W] or KTR2 [YKR061W] or KTR3 [YBR205W] or KTR4 [YBR199W] or KTR5 [YNL029C] or KTR6 [YPL053C] or YUR1 [YJL139C]

7. Glycolipid 1 2 alpha D mannosyltransferase  Golgi apparatus, EC 2.4.1.131
   GDP-D-mannose + (alpha-D-mannosyl)3-beta-D-mannosyl-diacetylchitodiphosphodolichol -> GDP + H+ + (alpha-D-Mannosyl)4-beta-D-mannosyl-diacetylchitobiosyldiphosphodolichol  (Golgi apparatus)
   Genes: KRE2 [YDR483W] or KTR1 [YOR099W] or KTR2 [YKR061W] or KTR3 [YBR205W] or KTR4 [YBR199W] or KTR5 [YNL029C] or KTR6 [YPL053C] or YUR1 [YJL139C]

Genes: SEC59, PMT1, PMT2, PMT3, PMT4, PMT5, PMT6, DPM1, KRE2, KTR1, KTR2, KTR3, KTR4, KTR5, KTR6, YUR1

Subsystem: Glycoprotein Metabolism